# Lysine biosynthesis - Streptococcus salivarius 57.I
KEGG pathway stf00300
Organism: Streptococcus salivarius 57.I (Prokaryotes > Bacteria > Bacilli > Streptococcus)
The steps and any description are KEGG's general ones. This genome's genes are matched to them by orthology.
Class: Metabolism > Amino acid metabolism

Lysine biosynthesis, succinyl-DAP pathway, aspartate => lysine (module M00016, partly present)
1) L-Aspartate => 4-Phospho-L-aspartate. ATP + L-Aspartate <=> ADP + 4-Phospho-L-aspartate (R00480, EC 2.7.2.4). Catalysed by aspartate kinase: lysC (Ssal_01811).
2) 4-Phospho-L-aspartate => L-Aspartate 4-semialdehyde. L-Aspartate 4-semialdehyde + Orthophosphate + NADP+ <=> 4-Phospho-L-aspartate + NADPH + H+ (R02291, EC 1.2.1.11). Catalysed by aspartate-semialdehyde dehydrogenase: asd (Ssal_00883).
3) L-Aspartate 4-semialdehyde => (2S,4S)-4-Hydroxy-2,3,4,5-tetrahydrodipicolinate. L-Aspartate 4-semialdehyde + Pyruvate <=> (2S,4S)-4-Hydroxy-2,3,4,5-tetrahydrodipicolinate + H2O (R10147, EC 4.3.3.7). Catalysed by 4-hydroxy-tetrahydrodipicolinate synthase: dapA (Ssal_00884).
4) (2S,4S)-4-Hydroxy-2,3,4,5-tetrahydrodipicolinate => 2,3,4,5-Tetrahydrodipicolinate. 2,3,4,5-Tetrahydrodipicolinate + NAD+ + H2O <=> (2S,4S)-4-Hydroxy-2,3,4,5-tetrahydrodipicolinate + NADH + H+ (R04198, EC 1.17.1.8). Catalysed by 4-hydroxy-tetrahydrodipicolinate reductase: dapB (Ssal_01774). Alternatively: 2,3,4,5-Tetrahydrodipicolinate + NADP+ + H2O <=> (2S,4S)-4-Hydroxy-2,3,4,5-tetrahydrodipicolinate + NADPH + H+ (R04199, EC 1.17.1.8). Catalysed by 4-hydroxy-tetrahydrodipicolinate reductase: dapB.
5) 2,3,4,5-Tetrahydrodipicolinate => N-Succinyl-2-L-amino-6-oxoheptanedioate. Succinyl-CoA + 2,3,4,5-Tetrahydrodipicolinate + H2O <=> CoA + N-Succinyl-2-L-amino-6-oxoheptanedioate (R04365, EC 2.3.1.117). Catalysed by 2,3,4,5-tetrahydropyridine-2,6-dicarboxylate N-succinyltransferase: dapD (Ssal_00170).
6) N-Succinyl-2-L-amino-6-oxoheptanedioate <=> N-Succinyl-LL-2,6-diaminoheptanedioate. N-Succinyl-LL-2,6-diaminoheptanedioate + 2-Oxoglutarate <=> N-Succinyl-2-L-amino-6-oxoheptanedioate + L-Glutamate (R04475, EC 2.6.1.17). Catalysed by acetylornithine/N-succinyldiaminopimelate aminotransferase: argD (Ssal_01696).
7) N-Succinyl-LL-2,6-diaminoheptanedioate => LL-2,6-Diaminoheptanedioate. N-Succinyl-LL-2,6-diaminoheptanedioate + H2O <=> Succinate + LL-2,6-Diaminoheptanedioate (R02734, EC 3.5.1.18). Catalysed by succinyl-diaminopimelate desuccinylase: dapE (Ssal_01888).
8) LL-2,6-Diaminoheptanedioate <=> meso-2,6-Diaminoheptanedioate. Reaction R02735. No gene is listed for this step.
9) meso-2,6-Diaminoheptanedioate => L-Lysine. meso-2,6-Diaminoheptanedioate <=> L-Lysine + CO2 (R00451, EC 4.1.1.20). Catalysed by diaminopimelate decarboxylase: lysA (Ssal_01925).

Lysine biosynthesis, acetyl-DAP pathway, aspartate => lysine (module M00525, partly present)
1) L-Aspartate => 4-Phospho-L-aspartate. Reaction R00480 (lysC), as in step 1 of module M00016.
2) 4-Phospho-L-aspartate => L-Aspartate 4-semialdehyde. Reaction R02291 (asd), as in step 2 of module M00016.
3) L-Aspartate 4-semialdehyde => (2S,4S)-4-Hydroxy-2,3,4,5-tetrahydrodipicolinate. Reaction R10147 (dapA), as in step 3 of module M00016.
4) (2S,4S)-4-Hydroxy-2,3,4,5-tetrahydrodipicolinate => 2,3,4,5-Tetrahydrodipicolinate. Reaction R04198 (dapB), as in step 4 of module M00016. Alternatively: Reaction R04199 (dapB), as in step 4 of module M00016.
5) 2,3,4,5-Tetrahydrodipicolinate => N-Acetyl-L-2-amino-6-oxopimelate. Reaction R04364. No gene is listed for this step.
6) N-Acetyl-L-2-amino-6-oxopimelate => N6-Acetyl-LL-2,6-diaminoheptanedioate. N6-Acetyl-LL-2,6-diaminoheptanedioate + 2-Oxoglutarate <=> N-Acetyl-L-2-amino-6-oxopimelate + L-Glutamate (R04467, EC 2.6.1.-). Catalysed by aminotransferase: patA (Ssal_02145).
7) N6-Acetyl-LL-2,6-diaminoheptanedioate <=> LL-2,6-Diaminoheptanedioate. N6-Acetyl-LL-2,6-diaminoheptanedioate + H2O <=> Acetate + LL-2,6-Diaminoheptanedioate (R02733, EC 3.5.1.47). Catalysed by N-acetyldiaminopimelate deacetylase: Ssal_00172.
8) LL-2,6-Diaminoheptanedioate <=> meso-2,6-Diaminoheptanedioate. Reaction R02735. No gene is listed for this step.
9) meso-2,6-Diaminoheptanedioate => L-Lysine. Reaction R00451 (lysA), as in step 9 of module M00016.

Further reactions
* UDP-N-acetylmuramoyl-L-alanyl-gamma-D-glutamyl-meso-2,6-diaminopimelate => UDP-N-acetylmuramoyl-L-alanyl-D-glutamyl-6-carboxy-L-lysyl-D-alanyl-D-alanine. ATP + UDP-N-acetylmuramoyl-L-alanyl-gamma-D-glutamyl-meso-2,6-diaminopimelate + D-Alanyl-D-alanine <=> ADP + Orthophosphate + UDP-N-acetylmuramoyl-L-alanyl-D-glutamyl-6-carboxy-L-lysyl-D-alanyl-D-alanine (R04617, EC 6.3.2.10). Catalysed by UDP-N-acetylmuramoyl-tripeptide--D-alanyl-D-alanine ligase: murF (Ssal_00478).
* L-Homoserine <=> L-Aspartate 4-semialdehyde. L-Homoserine + NAD+ <=> L-Aspartate 4-semialdehyde + NADH + H+ (R01773, EC 1.1.1.3). Catalysed by homoserine dehydrogenase: Ssal_01694.
* L-Homoserine <=> L-Aspartate 4-semialdehyde. L-Homoserine + NADP+ <=> L-Aspartate 4-semialdehyde + NADPH + H+ (R01775, EC 1.1.1.3). Catalysed by homoserine dehydrogenase: Ssal_01694.
